pairedModel_6B07_Kbase.sbml_C1R06_Kbase (ashi198/FBA_analysis): Reactions with no subsystem (part 9 of 14)
Organism: an organism or community that the file does not name
1988 reactions.

1169. Glycerate NADP plus oxidoreductase (C1R06_Kbase.sbml_R_rxn01281_c0)
   NADP + Glycerate <=> H plus + NADPH + Tartronate semialdehyde  (cytosol_0)
   Note: PROTEIN_ASSOCIATION:(C1R06.fsa_assembly.RAST.CDS.3017 or C1R06.fsa_assembly.RAST.CDS.3007)

1170. Phosphatidylserine decarboxylase n C12 0 (C1R06_Kbase.sbml_R_rxn09197_c0)
   2 H plus + phosphatidylserine didodecanoyl => CO2 + phosphatidylethanolamine didodecanoyl  (cytosol_0)
   Note: PROTEIN_ASSOCIATION:C1R06.fsa_assembly.RAST.CDS.3644

1171. 5 10 Methenyltetrahydrofolate 5 hydrolase decyclizing (C1R06_Kbase.sbml_R_rxn01211_c0)
   H2O + 5 10 Methenyltetrahydrofolate <=> H plus + 10 Formyltetrahydrofolate  (cytosol_0)
   Note: PROTEIN_ASSOCIATION:(C1R06.fsa_assembly.RAST.CDS.1787 or C1R06.fsa_assembly.RAST.CDS.1339 or C1R06.fsa_assembly.RAST.CDS.2928 or C1R06.fsa_assembly.RAST.CDS.3682)

1172. 3 Hydroxybutanoyl CoA NADP plus oxidoreductase (C1R06_Kbase.sbml_R_rxn01453_c0)
   NADP + R 3 Hydroxybutanoyl CoA <=> H plus + NADPH + Acetoacetyl CoA  (cytosol_0)
   Note: PROTEIN_ASSOCIATION:(C1R06.fsa_assembly.RAST.CDS.1924 or C1R06.fsa_assembly.RAST.CDS.1681)

1173. Butyryl acyl carrier protein malonyl CoA C acyltransferasedecarboxylating oxoacyl and enoyl reducing (C1R06_Kbase.sbml_R_rxn05322_c0)
   2 H plus + NADH + But 2 enoyl acyl carrier protein => NAD + Butyryl ACP  (cytosol_0)
   Note: PROTEIN_ASSOCIATION:C1R06.fsa_assembly.RAST.CDS.808

1174. butyryl acyl carrier protein malonyl acyl carrier protein C acyltransferase decarboxylating (C1R06_Kbase.sbml_R_rxn05346_c0)
   Butyryl ACP + Malonyl acyl carrierprotein => CO2 + ACP + 3 Oxohexanoyl acp  (cytosol_0)
   Note: PROTEIN_ASSOCIATION:(C1R06.fsa_assembly.RAST.CDS.179 or C1R06.fsa_assembly.RAST.CDS.3873 or C1R06.fsa_assembly.RAST.CDS.3886 or C1R06.fsa_assembly.RAST.CDS.3870 or (C1R06.fsa_assembly.RAST.CDS.1139 or C1R06.fsa_assembly.RAST.CDS.2995))

1175. 3R 3 Hydroxyhexanoyl acyl carrier protein NADP plus oxidoreductase (C1R06_Kbase.sbml_R_rxn05337_c0)
   NADP + D 3 Hydroxyhexanoyl acp <=> NADPH + 3 Oxohexanoyl acp  (cytosol_0)
   Note: PROTEIN_ASSOCIATION:(C1R06.fsa_assembly.RAST.CDS.2993 or C1R06.fsa_assembly.RAST.CDS.3871)

1176. Acyl carrier protein 4 pantetheine phosphohydrolase (C1R06_Kbase.sbml_R_rxn06022_c0)
   H2O + ACP => 2 H plus + Phosphopantetheine + apo ACP  (cytosol_0)
   Note: PROTEIN_ASSOCIATION:C1R06.fsa_assembly.RAST.CDS.102

1177. Lysophospholipase L1 2 acylglycerophosphoethanolamine n C14 0 periplasm (C1R06_Kbase.sbml_R_rxn08804_c0)
   H2O + 1 Acyl sn glycero 3 phosphoethanolamine tetradecanoyl <=> H plus + Glycerophosphoethanolamine + Myristic acid  (cytosol_0)
   Note: PROTEIN_ASSOCIATION:C1R06.fsa_assembly.RAST.CDS.1981

1178. anteisopentadecanoyl phosphatidylserine decarboxylase (C1R06_Kbase.sbml_R_rxn10236_c0)
   2 H plus + Dianteisopentadecanoylphosphatidylserine => CO2 + Dianteisopentadecanoylphosphatidylethanolamine  (cytosol_0)
   Note: PROTEIN_ASSOCIATION:C1R06.fsa_assembly.RAST.CDS.3644

1179. Decanoyl CoA acceptor 2 3 oxidoreductase (C1R06_Kbase.sbml_R_rxn03253_c0)
   H plus + FAD + Decanoyl CoA <=> FADH2 + 2E Decenoyl CoA  (cytosol_0)
   Note: PROTEIN_ASSOCIATION:(C1R06.fsa_assembly.RAST.CDS.2637 or (C1R06.fsa_assembly.RAST.CDS.335 or C1R06.fsa_assembly.RAST.CDS.864) or C1R06.fsa_assembly.RAST.CDS.247)

1180. S Hydroxydecanoyl CoA hydro lyase (C1R06_Kbase.sbml_R_rxn03245_c0)
   S Hydroxydecanoyl CoA <=> H2O + 2E Decenoyl CoA  (cytosol_0)
   Note: PROTEIN_ASSOCIATION:((C1R06.fsa_assembly.RAST.CDS.2971 or C1R06.fsa_assembly.RAST.CDS.246 or C1R06.fsa_assembly.RAST.CDS.309 or C1R06.fsa_assembly.RAST.CDS.3057 or C1R06.fsa_assembly.RAST.CDS.244 or C1R06.fsa_assembly.RAST.CDS.106 or C1R06.fsa_assembly.RAST.CDS.339 or C1R06.fsa_assembly.RAST.CDS.516 or C1R06.fsa_assembly.RAST.CDS.104 or C1R06.fsa_assembly.RAST.CDS.307) or (C1R06.fsa_assembly.RAST.CDS.814 or C1R06.fsa_assembly.RAST.CDS.2973))

1181. ATP dGMP phosphotransferase (C1R06_Kbase.sbml_R_rxn01509_c0)
   H plus + ATP + dGMP <=> ADP + dGDP  (cytosol_0)
   Note: PROTEIN_ASSOCIATION:C1R06.fsa_assembly.RAST.CDS.3408

1182. ATP dGDP phosphotransferase (C1R06_Kbase.sbml_R_rxn01353_c0)
   ATP + dGDP <=> ADP + dGTP  (cytosol_0)
   Note: PROTEIN_ASSOCIATION:C1R06.fsa_assembly.RAST.CDS.3613

1183. 2 Deoxyguanosine 5 triphosphate diphosphohydrolase (C1R06_Kbase.sbml_R_rxn01351_c0)
   H2O + dGTP => PPi + 2 H plus + dGMP  (cytosol_0)
   Note: PROTEIN_ASSOCIATION:C1R06.fsa_assembly.RAST.CDS.3930

1184. dTDP 6 deoxy L mannose NADP plus 4 oxidoreductase (C1R06_Kbase.sbml_R_rxn03269_c0)
   NADP + GDP L rhamnose <=> H plus + NADPH + GDP 4 oxo L rhamnose  (cytosol_0)
   Note: PROTEIN_ASSOCIATION:C1R06.fsa_assembly.RAST.CDS.185

1185. Phosphatidylserine decarboxylase n C16 1 (C1R06_Kbase.sbml_R_rxn09201_c0)
   2 H plus + phosphatidylserine dihexadec 9 enoyl => CO2 + phosphatidylethanolamine dihexadec 9enoyl  (cytosol_0)
   Note: PROTEIN_ASSOCIATION:C1R06.fsa_assembly.RAST.CDS.3644

1186. Lysophospholipase L2 2 acylglycerophosphoglycerol n C18 0 (C1R06_Kbase.sbml_R_rxn08850_c0)
   H2O + 2 Acyl sn glycero 3 phosphoglycerol octadecanoyl <=> H plus + Glycerophosphoglycerol + ocdca  (cytosol_0)
   Note: PROTEIN_ASSOCIATION:C1R06.fsa_assembly.RAST.CDS.1981

1187. aldehyde dehydrogenase glyoxylate NAD (C1R06_Kbase.sbml_R_rxn05734_c0)
   H2O + NAD + Glyoxalate <=> 2 H plus + NADH + Oxalate  (cytosol_0)
   Note: PROTEIN_ASSOCIATION:(C1R06.fsa_assembly.RAST.CDS.3133 or C1R06.fsa_assembly.RAST.CDS.3074 or C1R06.fsa_assembly.RAST.CDS.229 or C1R06.fsa_assembly.RAST.CDS.1702 or C1R06.fsa_assembly.RAST.CDS.1504 or C1R06.fsa_assembly.RAST.CDS.2357 or C1R06.fsa_assembly.RAST.CDS.2922 or C1R06.fsa_assembly.RAST.CDS.1530 or C1R06.fsa_assembly.RAST.CDS.2120)

1188. Lysophospholipase L1 2 acylglycerophosphoglycerol n C14 1 periplasm (C1R06_Kbase.sbml_R_rxn08812_c0)
   H2O + 1 Acyl sn glycero 3 phosphoglycerol tetradec 7 enoyl <=> H plus + tetradecenoate + Glycerophosphoglycerol  (cytosol_0)
   Note: PROTEIN_ASSOCIATION:C1R06.fsa_assembly.RAST.CDS.1981

1189. 3R 3 Hydroxydecanoyl acyl carrier protein NADP plus oxidoreductase (C1R06_Kbase.sbml_R_rxn05338_c0)
   NADP + R 3 Hydroxydecanoyl acyl carrier protein <=> H plus + NADPH + 3 oxodecanoyl acp  (cytosol_0)
   Note: PROTEIN_ASSOCIATION:(C1R06.fsa_assembly.RAST.CDS.2993 or C1R06.fsa_assembly.RAST.CDS.3871)

1190. Glutaryl CoA acceptor 2 3 oxidoreductase decarboxylating (C1R06_Kbase.sbml_R_rxn01802_c0)
   H plus + FAD + Glutaryl CoA => FADH2 + CO2 + Crotonyl CoA  (cytosol_0)
   Note: PROTEIN_ASSOCIATION:(C1R06.fsa_assembly.RAST.CDS.2232 or (C1R06.fsa_assembly.RAST.CDS.864 or C1R06.fsa_assembly.RAST.CDS.335))

1191. Butanoyl CoA oxygen 2 oxidoreductase (C1R06_Kbase.sbml_R_rxn00872_c0)
   FADH2 + Crotonyl CoA => H plus + FAD + Butyryl CoA  (cytosol_0)
   Note: PROTEIN_ASSOCIATION:(C1R06.fsa_assembly.RAST.CDS.2637 or (C1R06.fsa_assembly.RAST.CDS.335 or C1R06.fsa_assembly.RAST.CDS.864) or C1R06.fsa_assembly.RAST.CDS.845)

1192. 3 Isopropylmalate NAD plus oxidoreductase (C1R06_Kbase.sbml_R_rxn03062_c0)
   NAD + 3 Isopropylmalate <=> H plus + NADH + 2 isopropyl 3 oxosuccinate  (cytosol_0)
   Note: PROTEIN_ASSOCIATION:C1R06.fsa_assembly.RAST.CDS.722

1193. Malonyl CoA acyl carrier protein S malonyltransferase (C1R06_Kbase.sbml_R_rxn05465_c0)
   H plus + ACP + Malonyl CoA <=> CoA + Malonyl acyl carrierprotein  (cytosol_0)
   Note: PROTEIN_ASSOCIATION:((C1R06.fsa_assembly.RAST.CDS.897 or C1R06.fsa_assembly.RAST.CDS.2992) or (C1R06.fsa_assembly.RAST.CDS.2994 or C1R06.fsa_assembly.RAST.CDS.3883 or C1R06.fsa_assembly.RAST.CDS.3884))

1194. Acyl acyl carrier protein malonyl acyl carrier protein C acyltransferase decarboxylating (C1R06_Kbase.sbml_R_rxn05347_c0)
   Malonyl acyl carrierprotein + Acetyl ACP => CO2 + ACP + Acetoacetyl ACP  (cytosol_0)
   Note: PROTEIN_ASSOCIATION:(C1R06.fsa_assembly.RAST.CDS.179 or C1R06.fsa_assembly.RAST.CDS.3873 or C1R06.fsa_assembly.RAST.CDS.3886 or C1R06.fsa_assembly.RAST.CDS.3870 or (C1R06.fsa_assembly.RAST.CDS.2995 or C1R06.fsa_assembly.RAST.CDS.1139))

1195. 3R 3 Hydroxybutanoyl acyl carrier protein NADP plus oxidoreductase (C1R06_Kbase.sbml_R_rxn05339_c0)
   NADP + R 3 Hydroxybutanoyl acyl carrier protein <=> NADPH + Acetoacetyl ACP  (cytosol_0)
   Note: PROTEIN_ASSOCIATION:(C1R06.fsa_assembly.RAST.CDS.2993 or C1R06.fsa_assembly.RAST.CDS.3871)

1196. CoA apo acyl carrier protein pantetheinephosphotransferase (C1R06_Kbase.sbml_R_rxn06023_c0)
   CoA + apo ACP <=> ACP + Adenosine 3 5 bisphosphate  (cytosol_0)
   Note: PROTEIN_ASSOCIATION:C1R06.fsa_assembly.RAST.CDS.3933

1197. Adenosine 3 5 bisphosphate 3 phosphohydrolase (C1R06_Kbase.sbml_R_rxn00137_c0)
   H2O + Adenosine 3 5 bisphosphate => Phosphate + AMP  (cytosol_0)
   Note: PROTEIN_ASSOCIATION:C1R06.fsa_assembly.RAST.CDS.535

1198. phosphoadenylyl sulfate reductase glutaredoxin (C1R06_Kbase.sbml_R_rxn09069_c0)
   glutaredoxin reduced + 3 phosphoadenylylsulfate <=> H plus + glutaredoxin oxidized + Sulfite + Adenosine 3 5 bisphosphate  (cytosol_0)
   Note: PROTEIN_ASSOCIATION:(C1R06.fsa_assembly.RAST.CDS.1372 or C1R06.fsa_assembly.RAST.CDS.2792)

1199. Lysophospholipase L2 2 acylglycerophosphotidate n C16 0 (C1R06_Kbase.sbml_R_rxn08820_c0)
   H2O + 2 hexadecanoyl sn glycerol 3 phosphate <=> 2 H plus + Glycerol 3 phosphate + Palmitate  (cytosol_0)
   Note: PROTEIN_ASSOCIATION:C1R06.fsa_assembly.RAST.CDS.1981

1200. S Lactate ferricytochrome c 2 oxidoreductase (C1R06_Kbase.sbml_R_rxn00145_c0)
   L Lactate + 2 Cytochrome c3 plus <=> 2 H plus + Pyruvate + 2 Cytochrome c2 plus  (cytosol_0)
   Note: PROTEIN_ASSOCIATION:C1R06.fsa_assembly.RAST.CDS.3812

1201. L Valine pyruvate aminotransferase (C1R06_Kbase.sbml_R_rxn00904_c0)
   Pyruvate + L Valine <=> 3 Methyl 2 oxobutanoate + L Alanine  (cytosol_0)
   Note: PROTEIN_ASSOCIATION:C1R06.fsa_assembly.RAST.CDS.3209

1202. methionyl aminopeptidase (C1R06_Kbase.sbml_R_rxn12644_c0)
   H2O + ala L Thr L <=> L Alanine + L Threonine  (cytosol_0)
   Note: PROTEIN_ASSOCIATION:(C1R06.fsa_assembly.RAST.CDS.1130 or C1R06.fsa_assembly.RAST.CDS.3662 or (C1R06.fsa_assembly.RAST.CDS.3952 or C1R06.fsa_assembly.RAST.CDS.3770) or C1R06.fsa_assembly.RAST.CDS.2761)

1203. RXN0 6976c (C1R06_Kbase.sbml_R_rxn12639_c0)
   H2O + Ala Gln <=> L Alanine + L Glutamine  (cytosol_0)
   Note: PROTEIN_ASSOCIATION:(C1R06.fsa_assembly.RAST.CDS.1130 or C1R06.fsa_assembly.RAST.CDS.3662 or (C1R06.fsa_assembly.RAST.CDS.3952 or C1R06.fsa_assembly.RAST.CDS.3770) or C1R06.fsa_assembly.RAST.CDS.2761)

1204. UDP N acetylmuramate L alanine ligase ADP forming (C1R06_Kbase.sbml_R_rxn02286_c0)
   ATP + UDP MurNAc + L Alanine => H plus + ADP + Phosphate + UDP N acetylmuramoyl L alanine  (cytosol_0)
   Note: PROTEIN_ASSOCIATION:C1R06.fsa_assembly.RAST.CDS.1425

1205. sn Glycerol 3 phosphate NAD plus 2 oxidoreductase (C1R06_Kbase.sbml_R_rxn00611_c0)
   NAD + Glycerol 3 phosphate <=> H plus + NADH + Glycerone phosphate  (cytosol_0)
   Note: PROTEIN_ASSOCIATION:C1R06.fsa_assembly.RAST.CDS.630

1206. L Isoleucine NAD plus oxidoreductasedeaminating (C1R06_Kbase.sbml_R_rxn01573_c0)
   H2O + NAD + L Isoleucine <=> H plus + NADH + NH3 + 3MOP  (cytosol_0)
   Note: PROTEIN_ASSOCIATION:C1R06.fsa_assembly.RAST.CDS.2452

1207. 5 6 7 8 tetrahydrobiopterin NAD plus oxidoreductase (C1R06_Kbase.sbml_R_rxn01313_c0)
   H plus + NADH + Dihydrobiopterin <=> NAD + Tetrahydrobiopterin  (cytosol_0)
   Note: PROTEIN_ASSOCIATION:(C1R06.fsa_assembly.RAST.CDS.2471 or C1R06.fsa_assembly.RAST.CDS.2239)

1208. 5 6 7 8 tetrahydrobiopterin NADP plus oxidoreductase (C1R06_Kbase.sbml_R_rxn01314_c0)
   H plus + NADPH + Dihydrobiopterin <=> NADP + Tetrahydrobiopterin  (cytosol_0)
   Note: PROTEIN_ASSOCIATION:(C1R06.fsa_assembly.RAST.CDS.2471 or C1R06.fsa_assembly.RAST.CDS.2239)

1209. Lysophospholipase L2 2 acylglycerophosphoglycerol n C14 0 (C1R06_Kbase.sbml_R_rxn08846_c0)
   H2O + 2 Acyl sn glycero 3 phosphoglycerol tetradecanoyl <=> H plus + Glycerophosphoglycerol + Myristic acid  (cytosol_0)
   Note: PROTEIN_ASSOCIATION:C1R06.fsa_assembly.RAST.CDS.1981

1210. R04326 (C1R06_Kbase.sbml_R_rxn03005_c0)
   2 H plus + Tetrahydrofolate + N Formyl GAR <=> H2O + 5 10 Methenyltetrahydrofolate + GAR  (cytosol_0)
   Note: PROTEIN_ASSOCIATION:C1R06.fsa_assembly.RAST.CDS.2611

1211. 5 10 methylenetetrahydrofolate NADP plus oxidoreductase (C1R06_Kbase.sbml_R_rxn00907_c0)
   NADP + 5 10 Methylenetetrahydrofolate <=> NADPH + 5 10 Methenyltetrahydrofolate  (cytosol_0)
   Note: PROTEIN_ASSOCIATION:(C1R06.fsa_assembly.RAST.CDS.2928 or C1R06.fsa_assembly.RAST.CDS.1339 or C1R06.fsa_assembly.RAST.CDS.1787 or C1R06.fsa_assembly.RAST.CDS.3682)

1212. S Aminomethyldihydrolipoylprotein 6S tetrahydrofolate aminomethyltransferase ammonia forming (C1R06_Kbase.sbml_R_rxn01652_c0)
   H2O + 5 10 Methenyltetrahydrofolate <=> H plus + 5 Formyltetrahydrofolate  (cytosol_0)
   Note: PROTEIN_ASSOCIATION:(C1R06.fsa_assembly.RAST.CDS.1498 or C1R06.fsa_assembly.RAST.CDS.2017 or C1R06.fsa_assembly.RAST.CDS.2209 or C1R06.fsa_assembly.RAST.CDS.2079)

1213. isopentadecanoyl phosphatidylserine decarboxylase (C1R06_Kbase.sbml_R_rxn10235_c0)
   2 H plus + Diisopentadecanoylphosphatidylserine => CO2 + Diisopentadecanoylphosphatidylethanolamine  (cytosol_0)
   Note: PROTEIN_ASSOCIATION:C1R06.fsa_assembly.RAST.CDS.3644

1214. S hydroxydecanoyl CoA NAD plus oxidoreductase (C1R06_Kbase.sbml_R_rxn03244_c0)
   NAD + S Hydroxydecanoyl CoA <=> H plus + NADH + 3 Oxodecanoyl CoA  (cytosol_0)
   Note: PROTEIN_ASSOCIATION:C1R06.fsa_assembly.RAST.CDS.337

1215. 2 Octaprenyl 3 methyl 6 methoxy 1 4 benzoquinone NADPH2 oxygen oxidoreductase (C1R06_Kbase.sbml_R_rxn04139_c0)
   H plus + NADPH + O2 + 2 Octaprenyl 3 methyl 6 methoxy 1 4 benzoquinone => H2O + NADP + 2 Octaprenyl 3 methyl 5 hydroxy 6 methoxy 1 4 benzoquinone  (cytosol_0)
   Note: PROTEIN_ASSOCIATION:C1R06.fsa_assembly.RAST.CDS.2794

1216. meso 2 6 diaminoheptanedioate carboxy lyase L lysine forming (C1R06_Kbase.sbml_R_rxn00313_c0)
   H plus + meso 2 6 Diaminopimelate => CO2 + L Lysine  (cytosol_0)
   Note: PROTEIN_ASSOCIATION:C1R06.fsa_assembly.RAST.CDS.1916

1217. L Lysine 2 3 aminomutase (C1R06_Kbase.sbml_R_rxn00321_c0)
   L Lysine <=> L beta Lysine  (cytosol_0)
   Note: PROTEIN_ASSOCIATION:C1R06.fsa_assembly.RAST.CDS.3995

1218. L lysine 8 amino 7 oxononanoate aminotransferase (C1R06_Kbase.sbml_R_rxn40439_c0)
   L Lysine + 8 Amino 7 oxononanoate <=> 7 8 Diaminononanoate + Allysine  (cytosol_0)
   Note: PROTEIN_ASSOCIATION:(C1R06.fsa_assembly.RAST.CDS.3686 or C1R06.fsa_assembly.RAST.CDS.1292)

1219. S Adenosyl L methionine 8 amino 7 oxononanoate aminotransferase (C1R06_Kbase.sbml_R_rxn02312_c0)
   S Adenosyl L methionine + 8 Amino 7 oxononanoate <=> 7 8 Diaminononanoate + S Adenosyl 4 methylthio 2 oxobutanoate  (cytosol_0)
   Note: PROTEIN_ASSOCIATION:(C1R06.fsa_assembly.RAST.CDS.1292 or C1R06.fsa_assembly.RAST.CDS.3686)

1220. 7 8 Diaminononanoate carbon dioxide cyclo ligase (C1R06_Kbase.sbml_R_rxn02277_c0)
   ATP + CO2 + 7 8 Diaminononanoate => 3 H plus + ADP + Phosphate + Dethiobiotin  (cytosol_0)
   Note: PROTEIN_ASSOCIATION:C1R06.fsa_assembly.RAST.CDS.1301

1221. L leucine NAD plus oxidoreductase deaminating (C1R06_Kbase.sbml_R_rxn00804_c0)
   H2O + NAD + L Leucine <=> H plus + NADH + NH3 + 4MOP  (cytosol_0)
   Note: PROTEIN_ASSOCIATION:(C1R06.fsa_assembly.RAST.CDS.3914 or C1R06.fsa_assembly.RAST.CDS.2452)

1222. S 3 hydroxyacyl CoA NAD plus oxidoreductase (C1R06_Kbase.sbml_R_rxn04750_c0)
   4 H plus + NAD + 3S 3 Hydroxyadipyl CoA <=> NADH + 3 Oxoadipyl CoA  (cytosol_0)
   Note: PROTEIN_ASSOCIATION:(C1R06.fsa_assembly.RAST.CDS.104 or C1R06.fsa_assembly.RAST.CDS.3057 or C1R06.fsa_assembly.RAST.CDS.244)

1223. Octanoyl acyl carrier protein malonyl CoA C acyltransferasedecarboxylating oxoacyl and enoyl reducing (C1R06_Kbase.sbml_R_rxn05325_c0)
   H plus + NADH + 2E Octenoyl acp => NAD + Octanoyl ACP  (cytosol_0)
   Note: PROTEIN_ASSOCIATION:C1R06.fsa_assembly.RAST.CDS.808

1224. Octanoyl acyl carrier protein malonyl acyl carrier protein C acyltransferase decarboxylating (C1R06_Kbase.sbml_R_rxn05343_c0)
   Malonyl acyl carrierprotein + Octanoyl ACP => CO2 + ACP + 3 oxodecanoyl acp  (cytosol_0)
   Note: PROTEIN_ASSOCIATION:(C1R06.fsa_assembly.RAST.CDS.179 or C1R06.fsa_assembly.RAST.CDS.3873 or C1R06.fsa_assembly.RAST.CDS.3886 or (C1R06.fsa_assembly.RAST.CDS.1139 or C1R06.fsa_assembly.RAST.CDS.2995))

1225. laurate acyl carrier protein ligase (C1R06_Kbase.sbml_R_rxn08020_c0)
   ATP + ACP + ddca => PPi + H plus + AMP + Dodecanoyl ACP  (cytosol_0)
   Note: PROTEIN_ASSOCIATION:((C1R06.fsa_assembly.RAST.CDS.3883 or C1R06.fsa_assembly.RAST.CDS.3884 or C1R06.fsa_assembly.RAST.CDS.2994) or C1R06.fsa_assembly.RAST.CDS.496 or C1R06.fsa_assembly.RAST.CDS.496)

1226. Lysophospholipase L1 2 acylglycerophosphoethanolamine n C12 0 periplasm (C1R06_Kbase.sbml_R_rxn08803_c0)
   H2O + 1 Acyl sn glycero 3 phosphoethanolamine dodecanoyl <=> H plus + Glycerophosphoethanolamine + ddca  (cytosol_0)
   Note: PROTEIN_ASSOCIATION:C1R06.fsa_assembly.RAST.CDS.1981

1227. 1 octadec 7 enoyl sn glycerol 3 phosphate O acyltransferase n C18 1 (C1R06_Kbase.sbml_R_rxn08089_c0)
   H plus + 1 octadec 11 enoyl sn glycerol 3 phosphate + Octadecenoyl ACP => ACP + 1 2 dioctadec 11 enoyl sn glycerol 3 phosphate  (cytosol_0)
   Note: PROTEIN_ASSOCIATION:(C1R06.fsa_assembly.RAST.CDS.180 or C1R06.fsa_assembly.RAST.CDS.4008)

1228. acetyl CoA acyl carrier protein S acetyltransferase (C1R06_Kbase.sbml_R_rxn05349_c0)
   Acetyl CoA + ACP <=> CoA + Acetyl ACP  (cytosol_0)
   Note: PROTEIN_ASSOCIATION:(C1R06.fsa_assembly.RAST.CDS.3883 or C1R06.fsa_assembly.RAST.CDS.3884 or C1R06.fsa_assembly.RAST.CDS.2994)

1229. acyl acyl carrier protein synthetase n C14 1 (C1R06_Kbase.sbml_R_rxn08015_c0)
   ATP + ACP + tetradecenoate => PPi + 2 H plus + AMP + Tetradecenoyl ACP  (cytosol_0)
   Note: PROTEIN_ASSOCIATION:(C1R06.fsa_assembly.RAST.CDS.3883 or C1R06.fsa_assembly.RAST.CDS.3884 or C1R06.fsa_assembly.RAST.CDS.2994)

1230. gamma glutamyltranspeptidase family protein (C1R06_Kbase.sbml_R_rxn02792_c0)
   H plus + L Glutamate + L 3 Cyanoalanine => H2O + CO2 + gamma Glutamyl 3 aminopropiononitrile  (cytosol_0)
   Note: PROTEIN_ASSOCIATION:(C1R06.fsa_assembly.RAST.CDS.3474 or C1R06.fsa_assembly.RAST.CDS.2101)

1231. 4 phospho D erythronate NAD plus 2 oxidoreductase (C1R06_Kbase.sbml_R_rxn02939_c0)
   NAD + 4 Phosphoerythronate <=> H plus + NADH + 2 Oxo 3 hydroxy 4 phosphobutanoate  (cytosol_0)
   Note: PROTEIN_ASSOCIATION:C1R06.fsa_assembly.RAST.CDS.2676

1232. 6 7 Dimethyl 8 1 D ribityllumazine 6 7 dimethyl 8 1 D ribityllumazine 2 3 butanediyltransferase (C1R06_Kbase.sbml_R_rxn00048_c0)
   H plus + 2 6 7 Dimethyl 8 1 D ribityllumazine => Riboflavin + 4 1 D Ribitylamino 5 aminouracil  (cytosol_0)
   Note: PROTEIN_ASSOCIATION:(C1R06.fsa_assembly.RAST.CDS.2581 or C1R06.fsa_assembly.RAST.CDS.2020)

1233. 5 amino 6 D ribitylaminouracil butanedionetransferase (C1R06_Kbase.sbml_R_rxn03080_c0)
   3 4 dihydroxy 2 butanone4 phosphate + 4 1 D Ribitylamino 5 aminouracil => H plus + Phosphate + 2 H2O + 6 7 Dimethyl 8 1 D ribityllumazine  (cytosol_0)
   Note: PROTEIN_ASSOCIATION:C1R06.fsa_assembly.RAST.CDS.2022

1234. Phosphatidylserine decarboxylase n C16 0 (C1R06_Kbase.sbml_R_rxn09200_c0)
   2 H plus + phosphatidylserine dihexadecanoyl => CO2 + phosphatidylethanolamine dihexadecanoyl  (cytosol_0)
   Note: PROTEIN_ASSOCIATION:C1R06.fsa_assembly.RAST.CDS.3644

1235. L Glutamate NADP plus oxidoreductase deaminating (C1R06_Kbase.sbml_R_rxn00184_c0)
   H2O + L Glutamate + NADP <=> H plus + NADPH + NH3 + 2 Oxoglutarate  (cytosol_0)
   Note: PROTEIN_ASSOCIATION:(C1R06.fsa_assembly.RAST.CDS.2009 or (C1R06.fsa_assembly.RAST.CDS.1789 or C1R06.fsa_assembly.RAST.CDS.2008 or C1R06.fsa_assembly.RAST.CDS.1779 or C1R06.fsa_assembly.RAST.CDS.2896 or C1R06.fsa_assembly.RAST.CDS.1533 or C1R06.fsa_assembly.RAST.CDS.2054))

1236. L Isoleucine 2 oxoglutarate aminotransferase (C1R06_Kbase.sbml_R_rxn01575_c0)
   2 Oxoglutarate + L Isoleucine <=> L Glutamate + 3MOP  (cytosol_0)
   Note: PROTEIN_ASSOCIATION:C1R06.fsa_assembly.RAST.CDS.1004

1237. 5 Glutamyl peptide amino acid 5 glutamyltransferase (C1R06_Kbase.sbml_R_rxn02791_c0)
   L Glutamate + L 3 Cyanoalanine <=> H2O + gamma Glutamyl beta cyanoalanine  (cytosol_0)
   Note: PROTEIN_ASSOCIATION:(C1R06.fsa_assembly.RAST.CDS.3474 or C1R06.fsa_assembly.RAST.CDS.2101)

1238. L glutamate tRNAGlu ligase AMP forming (C1R06_Kbase.sbml_R_rxn06937_c0)
   ATP + L Glutamate + tRNA Glu => PPi + H plus + AMP + L Glutamyl tRNA Glu  (cytosol_0)
   Note: PROTEIN_ASSOCIATION:(C1R06.fsa_assembly.RAST.CDS.3287 or C1R06.fsa_assembly.RAST.CDS.3287)

1239. 5 Methylcytosine aminohydrolase (C1R06_Kbase.sbml_R_rxn01025_c0)
   H plus + H2O + 5 Methylcytosine => NH3 + Thymine  (cytosol_0)
   Note: PROTEIN_ASSOCIATION:(C1R06.fsa_assembly.RAST.CDS.3405 or C1R06.fsa_assembly.RAST.CDS.3664)

1240. thymidine phosphate deoxy alpha D ribosyltransferase (C1R06_Kbase.sbml_R_rxn01146_c0)
   Phosphate + Thymidine <=> Thymine + deoxyribose 1 phosphate  (cytosol_0)
   Note: PROTEIN_ASSOCIATION:C1R06.fsa_assembly.RAST.CDS.3847

1241. Lysophospholipase L2 2 acylglycerophosphoglycerol n C18 1 (C1R06_Kbase.sbml_R_rxn08851_c0)
   H2O + 2 Acyl sn glycero 3 phosphoglycerol octadec 11 enoyl <=> H plus + octadecenoate + Glycerophosphoglycerol  (cytosol_0)
   Note: PROTEIN_ASSOCIATION:C1R06.fsa_assembly.RAST.CDS.1981

1242. 2 5 Diamino 6 hydroxy 4 5 phosphoribosylamino pyrimidine 2 aminohydrolase (C1R06_Kbase.sbml_R_rxn02475_c0)
   H plus + H2O + 2 5 Diamino 6 5 phosphoribosylamino 4 pyrimidineone => NH3 + 5 Amino 6 5 phosphoribosylaminouracil  (cytosol_0)
   Note: PROTEIN_ASSOCIATION:C1R06.fsa_assembly.RAST.CDS.2019

1243. 5 amino 6 5 phosphoribitylaminouracil NADP plus 1 oxidoreductase (C1R06_Kbase.sbml_R_rxn02474_c0)
   NADP + 5 Amino 6 5 phosphoribitylaminouracil <=> H plus + NADPH + 5 Amino 6 5 phosphoribosylaminouracil  (cytosol_0)
   Note: PROTEIN_ASSOCIATION:C1R06.fsa_assembly.RAST.CDS.2019

1244. ATP 4 amino 2 methyl 5 phosphomethylpyrimidine phosphotransferase (C1R06_Kbase.sbml_R_rxn03108_c0)
   H plus + ATP + 4 Amino 5 phosphomethyl 2 methylpyrimidine => ADP + 4 Amino 2 methyl 5 diphosphomethylpyrimidine  (cytosol_0)
   Note: PROTEIN_ASSOCIATION:C1R06.fsa_assembly.RAST.CDS.3401

1245. 2 methyl 4 amino 5 hydroxymethylpyrimidine diphosphate 4 methyl 5 2 phosphoethyl thiazole 2 methyl 4 aminopyridine 5 methenyltransferase (C1R06_Kbase.sbml_R_rxn02305_c0)
   4 Methyl 5 2 phosphoethyl thiazole + 4 Amino 2 methyl 5 diphosphomethylpyrimidine => PPi + Thiamine phosphate  (cytosol_0)
   Note: PROTEIN_ASSOCIATION:C1R06.fsa_assembly.RAST.CDS.3234

1246. ATP thiamin phosphate phosphotransferase (C1R06_Kbase.sbml_R_rxn00438_c0)
   H plus + ATP + Thiamine phosphate => ADP + TPP  (cytosol_0)
   Note: PROTEIN_ASSOCIATION:C1R06.fsa_assembly.RAST.CDS.2024

1247. thiamin phosphate synthase (C1R06_Kbase.sbml_R_rxn23043_c0)
   2 H plus + 4 Amino 2 methyl 5 diphosphomethylpyrimidine + 2 2R 5Z 2 Carboxy 4 methylthiazol 52H ylideneethyl phosphate => PPi + CO2 + Thiamine phosphate  (cytosol_0)
   Note: PROTEIN_ASSOCIATION:C1R06.fsa_assembly.RAST.CDS.3234

1248. thiamine phosphate diphosphorylase (C1R06_Kbase.sbml_R_rxn23042_c0)
   2 H plus + 4 Amino 2 methyl 5 diphosphomethylpyrimidine + 2 2 Carboxy 4 methylthiazol 5 ylethyl phosphate => PPi + CO2 + Thiamine phosphate  (cytosol_0)
   Note: PROTEIN_ASSOCIATION:C1R06.fsa_assembly.RAST.CDS.3234

1249. Lysophospholipase L1 2 acylglycerophosphoglycerol n C16 0 periplasm (C1R06_Kbase.sbml_R_rxn08813_c0)
   H2O + 1 Acyl sn glycero 3 phosphoglycerol hexadecanoyl <=> H plus + Glycerophosphoglycerol + Palmitate  (cytosol_0)
   Note: PROTEIN_ASSOCIATION:C1R06.fsa_assembly.RAST.CDS.1981

1250. L Alanine NAD plus oxidoreductase deaminating (C1R06_Kbase.sbml_R_rxn00278_c0)
   H2O + NAD + L Alanine <=> H plus + Pyruvate + NADH + NH3  (cytosol_0)
   Note: PROTEIN_ASSOCIATION:C1R06.fsa_assembly.RAST.CDS.470

1251. CTP pyruvate 2 O phosphotransferase (C1R06_Kbase.sbml_R_rxn00411_c0)
   Pyruvate + CTP => H plus + CDP + Phosphoenolpyruvate  (cytosol_0)
   Note: PROTEIN_ASSOCIATION:C1R06.fsa_assembly.RAST.CDS.3489

1252. Carnitine NAD plus 3 oxidoreductase (C1R06_Kbase.sbml_R_rxn01725_c0)
   NAD + Carnitine <=> H plus + NADH + 3 Dehydrocarnitine  (cytosol_0)
   Note: PROTEIN_ASSOCIATION:C1R06.fsa_assembly.RAST.CDS.4082

1253. CTP aminohydrolase (C1R06_Kbase.sbml_R_rxn00407_c0)
   H plus + H2O + CTP => NH3 + UTP  (cytosol_0)
   Note: PROTEIN_ASSOCIATION:C1R06.fsa_assembly.RAST.CDS.488

1254. UTP alpha D glucose 1 phosphate uridylyltransferase (C1R06_Kbase.sbml_R_rxn00213_c0)
   UTP + Glucose 1 phosphate => PPi + UDP glucose  (cytosol_0)
   Note: PROTEIN_ASSOCIATION:C1R06.fsa_assembly.RAST.CDS.1462

1255. UDP glucose 4 epimerase (C1R06_Kbase.sbml_R_rxn00214_c0)
   UDP glucose <=> UDP galactose  (cytosol_0)
   Note: PROTEIN_ASSOCIATION:(C1R06.fsa_assembly.RAST.CDS.2126 or C1R06.fsa_assembly.RAST.CDS.1210)

1256. galactosyltransferase I LPS core synthesis (C1R06_Kbase.sbml_R_rxn08583_c0)
   UDP glucose + glucosyl inner core oligosaccharide lipid A => UDP + galactosyl glucosyl inner core oligosaccharide lipid A  (cytosol_0)
   Note: PROTEIN_ASSOCIATION:Unknown

1257. glucosyltransferase II LPS core synthesis (C1R06_Kbase.sbml_R_rxn08619_c0)
   UDP glucose + galactosyl glucosyl inner core oligosaccharide lipid A => UDP + glucosyl galactosyl glucosyl inner core oligosaccharide lipid A  (cytosol_0)
   Note: PROTEIN_ASSOCIATION:Unknown

1258. glucosyltransferase III LPS core synthesis (C1R06_Kbase.sbml_R_rxn08620_c0)
   UDP glucose + glucosyl galactosyl glucosyl inner core oligosaccharide lipid A => UDP + glucosyl glucosyl galactosyl glucosyl inner core oligosaccharide lipid A  (cytosol_0)
   Note: PROTEIN_ASSOCIATION:Unknown

1259. heptosyltransferase IV LPS core synthesis (C1R06_Kbase.sbml_R_rxn08713_c0)
   ADP L glycero D manno heptose + glucosyl glucosyl galactosyl glucosyl inner core oligosaccharide lipid A => ADP + core oligosaccharide lipid A  (cytosol_0)
   Note: PROTEIN_ASSOCIATION:Unknown

1260. glucosyltransferase I LPS core synthesis (C1R06_Kbase.sbml_R_rxn08618_c0)
   UDP glucose + inner core oligosaccharide lipid A => 4 H plus + UDP + glucosyl inner core oligosaccharide lipid A  (cytosol_0)
   Note: PROTEIN_ASSOCIATION:Unknown

1261. Urea amidohydrolase (C1R06_Kbase.sbml_R_rxn00101_c0)
   2 H plus + H2O + Urea => CO2 + 2 NH3  (cytosol_0)
   Note: PROTEIN_ASSOCIATION:((C1R06.fsa_assembly.RAST.CDS.3350 and C1R06.fsa_assembly.RAST.CDS.3349 and C1R06.fsa_assembly.RAST.CDS.3351) or (C1R06.fsa_assembly.RAST.CDS.3347 and C1R06.fsa_assembly.RAST.CDS.3352 and C1R06.fsa_assembly.RAST.CDS.3348 and C1R06.fsa_assembly.RAST.CDS.3346))

1262. ATP cobinamide Cobeta adenosyltransferase (C1R06_Kbase.sbml_R_rxn05029_c0)
   H plus + ATP + Cobinamide => Triphosphate + Adenosyl cobinamide  (cytosol_0)
   Note: PROTEIN_ASSOCIATION:C1R06.fsa_assembly.RAST.CDS.2395

1263. R05221 (C1R06_Kbase.sbml_R_rxn03536_c0)
   ATP + Adenosyl cobinamide => H plus + ADP + Adenosyl cobinamide phosphate  (cytosol_0)
   Note: PROTEIN_ASSOCIATION:Unknown

1264. Coproporphyrinogen oxygen oxidoreductasedecarboxylating (C1R06_Kbase.sbml_R_rxn02303_c0)
   2 H plus + O2 + CoproporphyrinogenIII => 2 H2O + 2 CO2 + ProtoporphyrinogenIX  (cytosol_0)
   Note: PROTEIN_ASSOCIATION:C1R06.fsa_assembly.RAST.CDS.2503

1265. Lysophospholipase L2 2 acylglycerophosphoglycerol n C16 0 (C1R06_Kbase.sbml_R_rxn08848_c0)
   H2O + 2 Acyl sn glycero 3 phosphoglycerol hexadecanoyl <=> H plus + Glycerophosphoglycerol + Palmitate  (cytosol_0)
   Note: PROTEIN_ASSOCIATION:C1R06.fsa_assembly.RAST.CDS.1981

1266. Lysophospholipase L1 2 acylglycerophosphoethanolamine n C16 0 periplasm (C1R06_Kbase.sbml_R_rxn08806_c0)
   H2O + 1 Acyl sn glycero 3 phosphoethanolamine hexadecanoyl <=> H plus + Glycerophosphoethanolamine + Palmitate  (cytosol_0)
   Note: PROTEIN_ASSOCIATION:C1R06.fsa_assembly.RAST.CDS.1981

1267. glycine lipoylprotein oxidoreductase decarboxylating and acceptor aminomethylating (C1R06_Kbase.sbml_R_rxn06377_c0)
   H plus + Glycine + Lipoylprotein => CO2 + S Aminomethyldihydrolipoylprotein  (cytosol_0)
   Note: PROTEIN_ASSOCIATION:C1R06.fsa_assembly.RAST.CDS.2207

1268. S aminomethyldihydrolipoylprotein 6S tetrahydrofolate aminomethyltransferase ammonia forming (C1R06_Kbase.sbml_R_rxn06600_c0)
   Tetrahydrofolate + S Aminomethyldihydrolipoylprotein => NH3 + 5 10 Methylenetetrahydrofolate + Dihydrolipolprotein  (cytosol_0)
   Note: PROTEIN_ASSOCIATION:((C1R06.fsa_assembly.RAST.CDS.3536 or C1R06.fsa_assembly.RAST.CDS.2208) and (C1R06.fsa_assembly.RAST.CDS.2212 or C1R06.fsa_assembly.RAST.CDS.3535))

1269. 5 10 Methylenetetrahydrofolate glycine hydroxymethyltransferase (C1R06_Kbase.sbml_R_rxn00692_c0)
   Glycine + H2O + 5 10 Methylenetetrahydrofolate <=> L Serine + Tetrahydrofolate  (cytosol_0)
   Note: PROTEIN_ASSOCIATION:(C1R06.fsa_assembly.RAST.CDS.2209 or C1R06.fsa_assembly.RAST.CDS.2017 or C1R06.fsa_assembly.RAST.CDS.1498 or C1R06.fsa_assembly.RAST.CDS.2079)

1270. acetyl CoA L serine O acetyltransferase (C1R06_Kbase.sbml_R_rxn00423_c0)
   Acetyl CoA + L Serine => CoA + O Acetyl L serine  (cytosol_0)
   Note: PROTEIN_ASSOCIATION:C1R06.fsa_assembly.RAST.CDS.14

1271. O3 acetyl L serine thiosulfate 2 amino 2 carboxyethyltransferase reducing L cysteine forming (C1R06_Kbase.sbml_R_rxn05733_c0)
   O Acetyl L serine + H2S2O3 + trdrd => H plus + L Cysteine + Acetate + Sulfite + trdox  (cytosol_0)
   Note: PROTEIN_ASSOCIATION:C1R06.fsa_assembly.RAST.CDS.1663

1272. 3 hydroxy 3 4 methylpent 3 en 1 ylglutaryl CoA acetate lyase 7 methyl 3 oxooct 6 enoyl CoA forming (C1R06_Kbase.sbml_R_rxn07879_c0)
   3 Hydroxy 3 4 methylpent 3 en 1 ylglutaryl CoA <=> Acetate + 7 Methyl 3 oxo 6 octenoyl CoA  (cytosol_0)
   Note: PROTEIN_ASSOCIATION:C1R06.fsa_assembly.RAST.CDS.2558

1273. N2 Acetyl L ornithine amidohydrolase (C1R06_Kbase.sbml_R_rxn00469_c0)
   H2O + N Acetylornithine <=> Ornithine + Acetate  (cytosol_0)
   Note: PROTEIN_ASSOCIATION:C1R06.fsa_assembly.RAST.CDS.1003

1274. UDP 3 O 3R 3 hydroxymyristoyl N acetylglucosamine amidohydrolase (C1R06_Kbase.sbml_R_rxn03146_c0)
   H2O + UDP 3 O beta hydroxymyristoyl N acetylglucosamine <=> Acetate + UDP 3 O beta hydroxymyristoyl D glucosamine  (cytosol_0)
   Note: PROTEIN_ASSOCIATION:C1R06.fsa_assembly.RAST.CDS.1420

1275. O3 Acetyl L serine acetate lyase adding hydrogen sulfide (C1R06_Kbase.sbml_R_rxn02246_c0)
   O Acetyl L serine + H2S2O3 <=> H plus + Acetate + S sulfocysteine  (cytosol_0)
   Note: PROTEIN_ASSOCIATION:C1R06.fsa_assembly.RAST.CDS.3932

1276. N acetyl L citrulline amidohydrolase (C1R06_Kbase.sbml_R_rxn15972_c0)
   H2O + N Acetyl L citrulline <=> Acetate + Citrulline  (cytosol_0)
   Note: PROTEIN_ASSOCIATION:C1R06.fsa_assembly.RAST.CDS.1003

1277. L Citrulline L aspartate ligase AMP forming (C1R06_Kbase.sbml_R_rxn01434_c0)
   ATP + L Aspartate + Citrulline => PPi + 2 H plus + AMP + L Argininosuccinate  (cytosol_0)
   Note: PROTEIN_ASSOCIATION:C1R06.fsa_assembly.RAST.CDS.3824

1278. isotetradecanoyl phosphatidylserine decarboxylase (C1R06_Kbase.sbml_R_rxn10234_c0)
   2 H plus + Diisotetradecanoylphosphatidylserine => CO2 + Diisotetradecanoylphosphatidylethanolamine  (cytosol_0)
   Note: PROTEIN_ASSOCIATION:C1R06.fsa_assembly.RAST.CDS.3644

1279. R01652 (C1R06_Kbase.sbml_R_rxn01208_c0)
   H plus + 2 isopropyl 3 oxosuccinate => CO2 + 4MOP  (cytosol_0)
   Note: PROTEIN_ASSOCIATION:Unknown

1280. L Leucine 2 oxoglutarate aminotransferase (C1R06_Kbase.sbml_R_rxn00806_c0)
   2 Oxoglutarate + L Leucine <=> L Glutamate + 4MOP  (cytosol_0)
   Note: PROTEIN_ASSOCIATION:C1R06.fsa_assembly.RAST.CDS.1004

1281. L glutamine D fructose 6 phosphate isomerase deaminating (C1R06_Kbase.sbml_R_rxn00555_c0)
   D fructose 6 phosphate + L Glutamine <=> L Glutamate + D Glucosamine phosphate  (cytosol_0)
   Note: PROTEIN_ASSOCIATION:C1R06.fsa_assembly.RAST.CDS.4102

1282. L Cysteine 2 oxoglutarate aminotransferase (C1R06_Kbase.sbml_R_rxn00647_c0)
   L Cysteine + 2 Oxoglutarate <=> L Glutamate + Mercaptopyruvate  (cytosol_0)
   Note: PROTEIN_ASSOCIATION:(C1R06.fsa_assembly.RAST.CDS.3053 or C1R06.fsa_assembly.RAST.CDS.2387 or C1R06.fsa_assembly.RAST.CDS.3084 or C1R06.fsa_assembly.RAST.CDS.3126 or C1R06.fsa_assembly.RAST.CDS.472 or C1R06.fsa_assembly.RAST.CDS.3685 or C1R06.fsa_assembly.RAST.CDS.441 or C1R06.fsa_assembly.RAST.CDS.225)

1283. methionyl aminopeptidase (C1R06_Kbase.sbml_R_rxn12634_c0)
   H2O + gly glu L <=> Glycine + L Glutamate  (cytosol_0)
   Note: PROTEIN_ASSOCIATION:(C1R06.fsa_assembly.RAST.CDS.1130 or C1R06.fsa_assembly.RAST.CDS.3662 or (C1R06.fsa_assembly.RAST.CDS.3952 or C1R06.fsa_assembly.RAST.CDS.3770) or C1R06.fsa_assembly.RAST.CDS.2761)

1284. L tyrosine 2 oxoglutarate aminotransferase (C1R06_Kbase.sbml_R_rxn00527_c0)
   2 Oxoglutarate + L Tyrosine <=> L Glutamate + p hydroxyphenylpyruvate  (cytosol_0)
   Note: PROTEIN_ASSOCIATION:((C1R06.fsa_assembly.RAST.CDS.441 or C1R06.fsa_assembly.RAST.CDS.225 or C1R06.fsa_assembly.RAST.CDS.472 or C1R06.fsa_assembly.RAST.CDS.3685 or C1R06.fsa_assembly.RAST.CDS.3084 or C1R06.fsa_assembly.RAST.CDS.3126 or C1R06.fsa_assembly.RAST.CDS.2387 or C1R06.fsa_assembly.RAST.CDS.3053) or (C1R06.fsa_assembly.RAST.CDS.744 and C1R06.fsa_assembly.RAST.CDS.1354))

1285. L Glutamate ammonia ligase ADP forming (C1R06_Kbase.sbml_R_rxn00187_c0)
   ATP + L Glutamate + NH3 => H plus + ADP + Phosphate + L Glutamine  (cytosol_0)
   Note: PROTEIN_ASSOCIATION:(C1R06.fsa_assembly.RAST.CDS.1304 or C1R06.fsa_assembly.RAST.CDS.1367 or (C1R06.fsa_assembly.RAST.CDS.3709 or C1R06.fsa_assembly.RAST.CDS.3149 or C1R06.fsa_assembly.RAST.CDS.3159) or C1R06.fsa_assembly.RAST.CDS.1792)

1286. Xanthosine 5 phosphate L glutamine amido ligase AMP forming (C1R06_Kbase.sbml_R_rxn00917_c0)
   ATP + H2O + XMP + L Glutamine => PPi + 3 H plus + AMP + L Glutamate + GMP  (cytosol_0)
   Note: PROTEIN_ASSOCIATION:(C1R06.fsa_assembly.RAST.CDS.1311 or C1R06.fsa_assembly.RAST.CDS.1311)

1287. methionyl aminopeptidase (C1R06_Kbase.sbml_R_rxn12640_c0)
   H2O + ala L glu L <=> L Glutamate + L Alanine  (cytosol_0)
   Note: PROTEIN_ASSOCIATION:(C1R06.fsa_assembly.RAST.CDS.1130 or C1R06.fsa_assembly.RAST.CDS.3662 or (C1R06.fsa_assembly.RAST.CDS.3952 or C1R06.fsa_assembly.RAST.CDS.3770) or C1R06.fsa_assembly.RAST.CDS.2761)

1288. R07396 (C1R06_Kbase.sbml_R_rxn05108_c0)
   L Glutamate + 4 methylthio 2 oxobutyrate <=> 2 Oxoglutarate + L Methionine  (cytosol_0)
   Note: PROTEIN_ASSOCIATION:C1R06.fsa_assembly.RAST.CDS.2341

1289. N Succinyl L 2 6 diaminoheptanedioate 2 oxoglutarate amino transferase (C1R06_Kbase.sbml_R_rxn03087_c0)
   2 Oxoglutarate + N Succinyl L 2 6 diaminopimelate <=> L Glutamate + N Succinyl L 2 amino 6 oxopimelate  (cytosol_0)
   Note: PROTEIN_ASSOCIATION:C1R06.fsa_assembly.RAST.CDS.75

1290. L Aspartate 2 oxoglutarate aminotransferase (C1R06_Kbase.sbml_R_rxn00260_c0)
   2 Oxoglutarate + L Aspartate <=> L Glutamate + Oxaloacetate  (cytosol_0)
   Note: PROTEIN_ASSOCIATION:((C1R06.fsa_assembly.RAST.CDS.2387 or C1R06.fsa_assembly.RAST.CDS.3053 or C1R06.fsa_assembly.RAST.CDS.225 or C1R06.fsa_assembly.RAST.CDS.441 or C1R06.fsa_assembly.RAST.CDS.3126 or C1R06.fsa_assembly.RAST.CDS.3084 or C1R06.fsa_assembly.RAST.CDS.3685 or C1R06.fsa_assembly.RAST.CDS.472) or C1R06.fsa_assembly.RAST.CDS.1354)

1291. chorismate L glutamine aminotransferase (C1R06_Kbase.sbml_R_rxn01257_c0)
   L Glutamine + Chorismate <=> L Glutamate + ADC  (cytosol_0)
   Note: PROTEIN_ASSOCIATION:(C1R06.fsa_assembly.RAST.CDS.1275 or C1R06.fsa_assembly.RAST.CDS.2702)

1292. L Valine 2 oxoglutarate aminotransferase (C1R06_Kbase.sbml_R_rxn00903_c0)
   2 Oxoglutarate + L Valine <=> L Glutamate + 3 Methyl 2 oxobutanoate  (cytosol_0)
   Note: PROTEIN_ASSOCIATION:C1R06.fsa_assembly.RAST.CDS.1004

1293. L Glutamate NADP plus oxidoreductase transaminating (C1R06_Kbase.sbml_R_rxn00085_c0)
   2 L Glutamate + NADP <=> H plus + NADPH + 2 Oxoglutarate + L Glutamine  (cytosol_0)
   Note: PROTEIN_ASSOCIATION:((C1R06.fsa_assembly.RAST.CDS.1779 or C1R06.fsa_assembly.RAST.CDS.1533 or C1R06.fsa_assembly.RAST.CDS.2054 or C1R06.fsa_assembly.RAST.CDS.2896 or C1R06.fsa_assembly.RAST.CDS.1789 or C1R06.fsa_assembly.RAST.CDS.2008) and C1R06.fsa_assembly.RAST.CDS.2009)

1294. 3 Phosphoserine 2 oxoglutarate aminotransferase (C1R06_Kbase.sbml_R_rxn02914_c0)
   2 Oxoglutarate + phosphoserine <=> L Glutamate + 3 Phosphonooxypyruvate  (cytosol_0)
   Note: PROTEIN_ASSOCIATION:C1R06.fsa_assembly.RAST.CDS.1352

1295. glutamate racemase (C1R06_Kbase.sbml_R_rxn00193_c0)
   L Glutamate <=> D Glutamate  (cytosol_0)
   Note: PROTEIN_ASSOCIATION:C1R06.fsa_assembly.RAST.CDS.3703

1296. UDP N acetylmuramoyl L alanine D glutamate ligaseADP forming (C1R06_Kbase.sbml_R_rxn02008_c0)
   ATP + D Glutamate + UDP N acetylmuramoyl L alanine => H plus + ADP + Phosphate + UDP N acetylmuramoyl L alanyl D glutamate  (cytosol_0)
   Note: PROTEIN_ASSOCIATION:C1R06.fsa_assembly.RAST.CDS.1428

1297. Lysophospholipase L1 2 acylglycerophosphoglycerol n C12 0 periplasm (C1R06_Kbase.sbml_R_rxn08810_c0)
   H2O + 1 Acyl sn glycero 3 phosphoglycerol dodecanoyl <=> H plus + ddca + Glycerophosphoglycerol  (cytosol_0)
   Note: PROTEIN_ASSOCIATION:C1R06.fsa_assembly.RAST.CDS.1981

1298. Lysophospholipase L2 2 acylglycerophosphotidate n C14 0 (C1R06_Kbase.sbml_R_rxn08818_c0)
   H2O + 2 tetradecanoyl sn glycerol 3 phosphate <=> 2 H plus + Glycerol 3 phosphate + Myristic acid  (cytosol_0)
   Note: PROTEIN_ASSOCIATION:C1R06.fsa_assembly.RAST.CDS.1981